. (ModelSEED/MicrobiomeNotebooks): Vitamin B6 metabolism
Organism: Parabacteroides johnsonii DSM 18315
10 reactions and 8 genes.
The model file names no subsystems; reactions are grouped by the subsystem or pathway that their identifiers have in BiGG, VMH, KEGG or MetaCyc, so a group may be only a fragment of its pathway.

reaction | equation | compartment | EC | gene rule | PMID
pyridoxine 5'-phosphate synthase | 1-deoxy-D-xylulose5-phosphate + 3-Amino-2-oxopropyl phosphate → 2 H2O + Phosphate + H+ + Pyridoxine phosphate | cytosol | 2.6.99.2 | HENFFC_02855 | -
Pyridoxine 5-phosphate:oxygen oxidoreductase (deaminating) | O2 + Pyridoxine phosphate → Pyridoxal phosphate + H2O2 | cytosol | 1.4.3.5 | HENFFC_02155 or HENFFC_12695 | -
NAD-dependent threonine 4-phosphate dehydrogenase | NAD + 4-(Phosphonooxy)-threonine ⇌ NADH + H+ + 2-Amino-3-oxo-4-phosphonooxybutyrate | cytosol | 1.1.1.262 | HENFFC_02390 | -
4-phospho-D-erythronate:NAD+ 2-oxidoreductase | NAD + 4-Phosphoerythronate ⇌ NADH + H+ + 2-Oxo-3-hydroxy-4-phosphobutanoate | cytosol | 1.1.1.290 | HENFFC_16775 | -
O-Phospho-4-hydroxy-L-threonine:2-oxoglutarate aminotransferase | 2-Oxoglutarate + 4-(Phosphonooxy)-threonine ⇌ L-Glutamate + 2-Oxo-3-hydroxy-4-phosphobutanoate | cytosol | 2.6.1.52 | HENFFC_10360 | -
ATP:pyridoxal 5'-phosphotransferase | ATP + Pyridoxal → ADP + Pyridoxal phosphate + H+ | cytosol | 2.7.1.35 | HENFFC_08275 | -
O-Phospho-4-hydroxy-L-threonine phospho-lyase (adding water) | H2O + 4-(Phosphonooxy)-threonine → Phosphate + 4-Hydroxy-L-threonine | cytosol | 4.2.3.1 | HENFFC_08575 | -
ATP:pyridoxine 5'-phosphotransferase | ATP + Pyridoxol → ADP + H+ + Pyridoxine phosphate | cytosol | 2.7.1.-, 2.7.1.35 | HENFFC_08275 | -
ATP:pyridoxal 5'-phosphotransferase | ATP + PM → ADP + H+ + Pyridoxamine phosphate | cytosol | 2.7.1.35 | HENFFC_08275 | -
Pyridoxamine-5'-phosphate:oxygen oxidoreductase (deaminating) | H2O + O2 + Pyridoxamine phosphate → NH3 + Pyridoxal phosphate + H2O2 | cytosol | 1.4.3.5 | HENFFC_02155 or HENFFC_12695 | -